A KEGG organism pathway
Organism: Zymomonas mobilis subsp. mobilis NCIMB 11163 (Prokaryotes > Bacteria > Alphaproteobacteria > Zymomonas)
Derived from the reference map by orthology, which does not show that the pathway is active here.

Reactions
- Acetyl-CoA => Malonyl-CoA. ATP + Acetyl-CoA + HCO3- <=> ADP + Orthophosphate + Malonyl-CoA (R00742, EC 6.4.1.2). Catalysed by acetyl-CoA carboxylase, biotin carboxylase subunit: Za10_0539; acetyl-CoA carboxylase carboxyl transferase subunit alpha: Za10_0659; acetyl-CoA carboxylase carboxyl transferase subunit beta: Za10_0674; acetyl-CoA carboxylase biotin carboxyl carrier protein: Za10_0538.
- Fumarate <=> (S)-Malate. (S)-Malate <=> Fumarate + H2O (R01082, EC 4.2.1.2). Catalysed by fumarate hydratase, class I: Za10_0043.
- 3-Methylfumaryl-CoA => (3S)-Citramalyl-CoA. 3-Methylfumaryl-CoA + H2O <=> (3S)-Citramalyl-CoA (R09282, EC 4.2.1.153). Catalysed by 3-methylfumaryl-CoA hydratase: Za10_0768.
- Phosphoenolpyruvate => Oxaloacetate. Orthophosphate + Oxaloacetate <=> H2O + Phosphoenolpyruvate + CO2 (R00345, EC 4.1.1.31). Catalysed by phosphoenolpyruvate carboxylase: Za10_1705.
- Succinate => Succinyl-CoA. ATP + Succinate + CoA <=> ADP + Orthophosphate + Succinyl-CoA (R00405, EC 6.2.1.5). Catalysed by succinyl-CoA synthetase alpha subunit: Za10_0687; succinyl-CoA synthetase beta subunit: Za10_1718.
- 2-Oxoglutarate => Isocitrate. Isocitrate + NADP+ <=> 2-Oxoglutarate + CO2 + NADPH + H+ (R00267, EC 1.1.1.42). Catalysed by isocitrate dehydrogenase: Za10_0709.
- Isocitrate => cis-Aconitate. Isocitrate <=> cis-Aconitate + H2O (R01900, EC 4.2.1.3). Catalysed by aconitate hydratase: Za10_0710.
- cis-Aconitate => Citrate. Citrate <=> cis-Aconitate + H2O (R01325, EC 4.2.1.3). Catalysed by aconitate hydratase: Za10_0710.
- Formate + Tetrahydrofolate => 10-Formyltetrahydrofolate. Tetrahydrofolate + Formate + ATP <=> ADP + Orthophosphate + 10-Formyltetrahydrofolate (R00943, EC 6.3.4.3). Catalysed by formate--tetrahydrofolate ligase: Za10_0795.
- 10-Formyltetrahydrofolate => 5,10-Methenyltetrahydrofolate. 5,10-Methenyltetrahydrofolate + H2O <=> 10-Formyltetrahydrofolate + H+ (R01655, EC 3.5.4.9). Catalysed by methylenetetrahydrofolate dehydrogenase (NADP+) / methenyltetrahydrofolate cyclohydrolase: Za10_0385.
- 5,10-Methenyltetrahydrofolate => 5,10-Methylenetetrahydrofolate. 5,10-Methylenetetrahydrofolate + NADP+ <=> 5,10-Methenyltetrahydrofolate + NADPH (R01220, EC 1.5.1.5). Catalysed by methylenetetrahydrofolate dehydrogenase (NADP+) / methenyltetrahydrofolate cyclohydrolase: Za10_0385.
- 5,10-Methylenetetrahydrofolate => 5-Methyltetrahydrofolate. 5-Methyltetrahydrofolate + NAD+ <=> 5,10-Methylenetetrahydrofolate + NADH + H+ (R07168, EC 1.5.1.54). Catalysed by methylenetetrahydrofolate reductase (NADH): Za10_1478.

The pathway described above: Carbon fixation pathways in prokaryotes - Zymomonas mobilis subsp. mobilis NCIMB 11163
KEGG pathway zmn00720
Class: Metabolism > Energy metabolism

Carbon fixation is an important pathway for autotrophs living in various environments. Plants and cyanobacteria fix CO2 as organic compounds using solar energy mainly by the reductive pentose phosphate cycle (also called Calvin cycle, Calvin-Benson cycle, or Calvin-Benson-Bassham cycle). There are, at least, five additional carbon fixation pathways known to exist in autotrophic bacteria and archaea, which differ in reducing compounds, energy source, and oxygen sensitivity of enzymes. (i) The reductive citric acid cycle (Arnon-Buchanan cycle) is found in microaerophiles and anaerobes, such as green sulfur bacteria. In one complete turn of this cycle, four molecules of CO2 are fixed by the enzymes that are sensitive to oxygen, resulting in the production of one molecule of oxaloacetate, which is itself an intermediate of the cycle. (ii) The reductive acetyl-CoA pathway (Wood-Ljungdahl pathway) is found in strictly anaerobic bacteria and archaea (Proteobacteria, Planctomycetes, Spirochaetes, and Euryarchaeota), some of which are methane-forming. A bifunctional enzyme, carbon monoxide dehydrogenase/acetyl-CoA synthase, catalyzes the reactions from CO2 to CO and from CO2 to a methyl group, and then to generate acetyl-CoA. (iii) The 3-hydroxypropionate bicycle is found in some green non-sulphur bacteria of the family Chloroflexaceae. In one complete turn of this bicycle, three molecules of bicarbonate are converted into one molecule of pyruvate. In addition, this bicycle provides the secondary benefit of useful intermediates for biosynthesis: acetyl-CoA, glyoxylate, and succinyl-CoA. (iv) The hydroxypropionate-hydroxybutyrate cycle is found in aerobic Crenarchaeota, Acidianus, Metallosphaera, and Sulfolobales. Some of the intermediates and the carboxylation reactions are the same as in the 3-hydroxypropionate bicycle. One complete turn of this cycle generates two molecules of acetyl-CoA, one of which is reutilized in the the cycle and the other is removed for cell material biosynthesis. (v) The dicarboxylate-hydroxybutyrate cycle was named after its intermediates: succinate (a kind of dicarboxylate) and hydroxybutyrate. This cycle has been found only in Ignicoccus hospitals, a strictly anaerobic hyperthermophilic archaea. Recent genome study suggests that this cycle may exist in Desulfurococcales (to which Ignicoccus belongs) and Thermoproteales (a taxon close to the origin of archaea). The first half of the cycle, from acetyl-CoA to succinate-CoA, corresponds to the reductive citric acid cycle and the latter half of the cycle, from succinate-CoA to two molecules of acetyl-CoA, corresponds to the hydroxypropionate-hydroxybutyrate cycle.
